Nucleotide metabolism - Streptomyces sp. FR-008
KEGG pathway stfr01232
Organism: Streptomyces sp. FR-008 (Prokaryotes > Bacteria > Actinomycetota > Streptomyces)
Genes are placed on KEGG's reference pathway by orthology. The organism may not use every step.
Only part of this genome's gene assignments is listed here.
Class: Pathway map

Pyrimidine ribonucleotide biosynthesis, UMP => UDP/UTP,CDP/CTP (module M00052, complete in this genome)
(1) UMP <=> UDP. ATP + UMP <=> ADP + UDP (R00158, EC 2.7.4.22). Catalysed by uridylate kinase: SFR_1572.
(2) UDP <=> UTP. ATP + UDP <=> ADP + UTP (R00156, EC 2.7.4.6). Catalysed by nucleoside-diphosphate kinase: ndk (SFR_5087).
(3) UTP => CTP. ATP + UTP + Ammonia <=> ADP + Orthophosphate + CTP (R00571, EC 6.3.4.2). Catalysed by CTP synthase: pyrG (SFR_5903). Alternatively: ATP + UTP + L-Glutamine + H2O <=> ADP + Orthophosphate + CTP + L-Glutamate (R00573, EC 6.3.4.2). Catalysed by CTP synthase: pyrG.
(4) CTP <=> CDP. ATP + CDP <=> ADP + CTP (R00570, EC 2.7.4.6). Catalysed by nucleoside-diphosphate kinase: ndk.

Adenine ribonucleotide biosynthesis, IMP => ADP,ATP (module M00049, complete in this genome)
(1) IMP => N6-(1,2-Dicarboxyethyl)-AMP. GTP + IMP + L-Aspartate <=> GDP + Orthophosphate + N6-(1,2-Dicarboxyethyl)-AMP (R01135, EC 6.3.4.4). Catalysed by adenylosuccinate synthase: SFR_3829.
(2) N6-(1,2-Dicarboxyethyl)-AMP => AMP. N6-(1,2-Dicarboxyethyl)-AMP <=> Fumarate + AMP (R01083, EC 4.3.2.2). Catalysed by adenylosuccinate lyase: SFR_6448.
(3) AMP <=> ADP. Reaction R00127 or R00333.
(4) ADP <=> ATP. ATP + NDP <=> ADP + Nucleoside triphosphate (R00331, EC 2.7.4.6). Catalysed by nucleoside-diphosphate kinase: ndk.

Pyrimidine deoxyribonucleotide biosynthesis, UDP => dTTP (module M00938, partly present)
(1) UDP <=> dUDP. Reaction R02018.
(2) dUDP <=> dUTP. ATP + dUDP <=> ADP + dUTP (R02331, EC 2.7.4.6). Catalysed by nucleoside-diphosphate kinase: ndk.
(3) dUTP => dUMP. dUTP + H2O <=> dUMP + Diphosphate (R02100, EC 3.6.1.23). Catalysed by dUTP diphosphatase: SFR_1341.
(4) dUMP => dTMP. 5,10-Methylenetetrahydrofolate + dUMP + NADPH + H+ <=> Tetrahydrofolate + dTMP + NADP+ (R06613, EC 2.1.1.148). Catalysed by thymidylate synthase (FAD): thyX (SFR_1484).
(5) dTMP => dTDP. ATP + dTMP <=> ADP + dTDP (R02094, EC 2.7.4.9). Catalysed by dTMP kinase: SFR_3276.
(6) dTDP <=> dTTP. ATP + dTDP <=> ADP + dTTP (R02093, EC 2.7.4.6). Catalysed by nucleoside-diphosphate kinase: ndk.

Deoxyribonucleotide biosynthesis, ADP/GDP/CDP/UDP => dATP/dGTP/dCTP/dUTP (module M00053, partly present)
(1) ADP => dADP. Reaction R02017.
(2) dADP <=> dATP. ATP + dADP <=> ADP + dATP (R01137, EC 2.7.4.6). Catalysed by nucleoside-diphosphate kinase: ndk.
(3) New starting compound: GDP => dGDP. Reaction R02019.
(4) dGDP <=> dGTP. ATP + dGDP <=> ADP + dGTP (R01857, EC 2.7.4.6). Catalysed by nucleoside-diphosphate kinase: ndk.
(5) New starting compound: CDP => dCDP. Reaction R02024.
(6) dCDP <=> dCTP. ATP + dCDP <=> ADP + dCTP (R02326, EC 2.7.4.6). Catalysed by nucleoside-diphosphate kinase: ndk.
(7) New starting compound: UDP <=> dUDP. Reaction R02018.
(8) dUDP <=> dUTP. Reaction R02331 (ndk), as in step 2 of module M00938.

Guanine ribonucleotide biosynthesis, IMP => GDP,GTP (module M00050, partly present)
(1) IMP => Xanthosine 5'-phosphate. Reaction R01130.
(2) Xanthosine 5'-phosphate => GMP. ATP + Xanthosine 5'-phosphate + Ammonia <=> AMP + Diphosphate + GMP (R01230, EC 6.3.5.2). Catalysed by GMP synthase (glutamine-hydrolysing): guaA (SFR_4502). Alternatively: ATP + Xanthosine 5'-phosphate + L-Glutamine + H2O <=> AMP + Diphosphate + GMP + L-Glutamate (R01231, EC 6.3.5.2). Catalysed by GMP synthase (glutamine-hydrolysing): guaA.
(3) GMP <=> GDP. Reaction R00332.
(4) GDP <=> GTP. ATP + GDP <=> ADP + GTP (R00330, EC 2.7.4.6). Catalysed by nucleoside-diphosphate kinase: ndk.

Further reactions
  IMP => Inosine. IMP + H2O <=> Inosine + Orthophosphate (R01126, EC 3.1.3.5). Catalysed by 5'-nucleotidase: SFR_3938; 5'-nucleotidase: SFR_2263.
  AMP => Adenosine. AMP + H2O <=> Adenosine + Orthophosphate (R00183, EC 3.1.3.5). Catalysed by 5'-nucleotidase: SFR_3938; 5'-nucleotidase: SFR_2263.
  Adenosine => Inosine. Adenosine + H2O <=> Inosine + Ammonia (R01560, EC 3.5.4.4). Catalysed by adenosine deaminase: add (SFR_4356), SFR_4696.
  GMP => Guanosine. GMP + H2O <=> Guanosine + Orthophosphate (R01227, EC 3.1.3.5). Catalysed by 5'-nucleotidase: SFR_3938; 5'-nucleotidase: SFR_2263.
  Adenine <=> AMP. AMP + Diphosphate <=> Adenine + 5-Phospho-alpha-D-ribose 1-diphosphate (R00190, EC 2.4.2.7). Catalysed by adenine phosphoribosyltransferase: apt (SFR_6211).
  Adenine => Hypoxanthine. Adenine + H2O <=> Hypoxanthine + Ammonia (R01244, EC 3.5.4.2). Catalysed by adenine deaminase: SFR_5158.
  Hypoxanthine => IMP. IMP + Diphosphate <=> Hypoxanthine + 5-Phospho-alpha-D-ribose 1-diphosphate (R01132, EC 2.4.2.8). Catalysed by hypoxanthine phosphoribosyltransferase: hprT (SFR_4067).
  GMP => IMP. IMP + Ammonia + NADP+ <=> GMP + NADPH + H+ (R01134, EC 1.7.1.7). Catalysed by GMP reductase: SFR_6271.
  dGMP => Deoxyguanosine. dGMP + H2O <=> Deoxyguanosine + Orthophosphate (R01968, EC 3.1.3.5). Catalysed by 5'-nucleotidase: SFR_3938; 5'-nucleotidase: SFR_2263.
  Guanine => GMP. GMP + Diphosphate <=> Guanine + 5-Phospho-alpha-D-ribose 1-diphosphate (R01229, EC 2.4.2.8). Catalysed by hypoxanthine phosphoribosyltransferase: hprT.
  Uracil => UMP. UMP + Diphosphate <=> Uracil + 5-Phospho-alpha-D-ribose 1-diphosphate (R00966, EC 2.4.2.9). Catalysed by pyrimidine operon attenuation protein / uracil phosphoribosyltransferase: pyrR (SFR_6238).
  UMP => Uridine. UMP + H2O <=> Uridine + Orthophosphate (R00963, EC 3.1.3.5). Catalysed by 5'-nucleotidase: SFR_3938; 5'-nucleotidase: SFR_2263.
  CMP => Cytidine. CMP + H2O <=> Cytidine + Orthophosphate (R00511, EC 3.1.3.5). Catalysed by 5'-nucleotidase: SFR_3938; 5'-nucleotidase: SFR_2263.
  CMP <=> CDP. ATP + CMP <=> ADP + CDP (R00512, EC 2.7.4.25). Catalysed by CMP/dCMP kinase: cmk (SFR_5916).
  Cytidine => Uridine. Cytidine + H2O <=> Uridine + Ammonia (R01878, EC 3.5.4.5). Catalysed by cytidine deaminase: SFR_4681.
  dUMP => dUDP. ATP + dUMP <=> ADP + dUDP (R02098, EC 2.7.4.9). Catalysed by dTMP kinase: SFR_3276.
  dUMP => Deoxyuridine. dUMP + H2O <=> Deoxyuridine + Orthophosphate (R02102, EC 3.1.3.5). Catalysed by 5'-nucleotidase: SFR_3938; 5'-nucleotidase: SFR_2263.
  dCMP => Deoxycytidine. dCMP + H2O <=> Deoxycytidine + Orthophosphate (R01664, EC 3.1.3.5). Catalysed by 5'-nucleotidase: SFR_3938; 5'-nucleotidase: SFR_2263.
  dCMP <=> dCDP. ATP + dCMP <=> ADP + dCDP (R01665, EC 2.7.4.25). Catalysed by CMP/dCMP kinase: cmk.
  Deoxycytidine => Deoxyuridine. Deoxycytidine + H2O <=> Deoxyuridine + Ammonia (R02485, EC 3.5.4.5). Catalysed by cytidine deaminase: SFR_4681.
  dCTP => dUTP. dCTP + H2O <=> dUTP + Ammonia (R02325, EC 3.5.4.13). Catalysed by dCTP deaminase: SFR_3743.
  dTMP => Thymidine. dTMP + H2O <=> Thymidine + Orthophosphate (R01569, EC 3.1.3.5). Catalysed by 5'-nucleotidase: SFR_3938; 5'-nucleotidase: SFR_2263.
  Thymidine <=> Thymine. Thymidine + Orthophosphate <=> Thymine + 2-Deoxy-D-ribose 1-phosphate (R01570, EC 2.4.2.4). Catalysed by thymidine phosphorylase: deoA (SFR_4682).
  dTTP => dTMP. dTTP + H2O <=> dTMP + Diphosphate (R11323, EC 3.6.1.-). Catalysed by nucleoside triphosphate pyrophosphatase: SFR_4728.
  Adenosine <=> AMP. ATP + Adenosine <=> ADP + AMP (R00185, EC 2.7.1.20). Catalysed by adenosine kinase: SFR_5542.
  Xanthine => Xanthosine 5'-phosphate. Xanthosine 5'-phosphate + Diphosphate <=> Xanthine + 5-Phospho-alpha-D-ribose 1-diphosphate (R02142, EC 2.4.2.8). Catalysed by hypoxanthine phosphoribosyltransferase: hprT.
  Xanthosine 5'-phosphate => Xanthosine. Xanthosine 5'-phosphate + H2O <=> Xanthosine + Orthophosphate (R02719, EC 3.1.3.5). Catalysed by 5'-nucleotidase: SFR_3938; 5'-nucleotidase: SFR_2263.
  UTP => UMP. UTP + H2O <=> UMP + Diphosphate (R00662, EC 3.6.1.-). Catalysed by nucleoside triphosphate pyrophosphatase: SFR_4728.
  CTP => CMP. CTP + H2O <=> CMP + Diphosphate (R00515, EC 3.6.1.-). Catalysed by nucleoside triphosphate pyrophosphatase: SFR_4728.
  dIDP <=> dITP. ATP + dIDP <=> ADP + dITP (R03530, EC 2.7.4.6). Catalysed by nucleoside-diphosphate kinase: ndk.
  2'-Deoxyinosine 5'-phosphate => Deoxyinosine. 2'-Deoxyinosine 5'-phosphate + H2O <=> Deoxyinosine + Orthophosphate (R12958, EC 3.1.3.5). Catalysed by 5'-nucleotidase: SFR_3938; 5'-nucleotidase: SFR_2263.
  IDP <=> ITP. ATP + IDP <=> ADP + ITP (R00722, EC 2.7.4.6). Catalysed by nucleoside-diphosphate kinase: ndk.
  dAMP => Deoxyadenosine. dAMP + H2O <=> Deoxyadenosine + Orthophosphate (R02088, EC 3.1.3.5). Catalysed by 5'-nucleotidase: SFR_3938; 5'-nucleotidase: SFR_2263.
  Deoxyadenosine => Deoxyinosine. Deoxyadenosine + H2O <=> Deoxyinosine + Ammonia (R02556, EC 3.5.4.4). Catalysed by adenosine deaminase: add, SFR_4696.

Modules complete in this genome
  Adenine ribonucleotide biosynthesis, IMP => ADP,ATP (M00049)
  Pyrimidine ribonucleotide biosynthesis, UMP => UDP/UTP,CDP/CTP (M00052)
